One subsystem of ecModel_batch (SysBioChalmers/EnzymeConstrained_humanModels), a genome-scale metabolic model of Homo sapiens: 571 reactions and 99 genes (part 1 of 4).

- 2 3-sulfinoalanine + 2 H+ + O2 → 2 L-cysteate in the mitochondria. HMR_8064, no gene assigned.
- NAD+ + 3alpha,7alpha-dihydroxy-5beta-cholest-24-enoyl-CoA → 3alpha,7alpha,12alpha-trihydroxy-5beta-cholestan-26-al + NADH in the cytosol. 5Beta-Cholestane-3Alpha, 7Alpha, 12Alpha, 26-Tetraol:NAD+ 26-Oxidoreductase Bile Acid Biosynthesis (EC 1.1.1.161), no gene assigned. Closed in the default model.
- 3alpha,7alpha,12alpha-trihydroxy-5beta-cholestan-26-al [cytosol] + H2O [cytosol] + NAD+ [cytosol] + 0.0038052 prot_Q02318 [extracellular] → 3alpha,7alpha,12alpha-trihydroxy-5beta-cholestanate [cytosol] + 2 H+ [cytosol] + NADH [cytosol]. (No1), encoded by CYP27A1.
- 3alpha,7alpha,12alpha-trihydroxy-5beta-cholestanate + 2 H+ + NADPH → H2O + NADP+ + 3alpha,7alpha,12alpha-trihydroxy-5beta-cholestan-27-al in the cytosol. RE2626C (reversible), no gene assigned.
- H2O + NADP+ + 3alpha,7alpha,12alpha-trihydroxy-5beta-cholestan-27-al → 3alpha,7alpha,12alpha-trihydroxy-5beta-cholestanate + 2 H+ + NADPH in the cytosol. RE2626, no gene assigned.
- 3alpha,7alpha,12alpha-trihydroxy-5beta-cholestanate + ATP + CoA → pmet_HMR_1627 in the cytosol. (arm), encoded by SLC27A5 or SLC27A2.
- 0.00017815 prot_Q9Y2P5 [extracellular] + pmet_HMR_1627 [cytosol] → 25(R)THCA-CoA [cytosol] + AMP [cytosol] + PPi [cytosol]. (No1), encoded by SLC27A5.
- 0.0095785 prot_O14975 [extracellular] + pmet_HMR_1627 [cytosol] → 25(R)THCA-CoA [cytosol] + AMP [cytosol] + PPi [cytosol]. (No2), encoded by SLC27A2.
- 3alpha,7alpha,12alpha-trihydroxy-5beta-cholestanate + 2 H+ + NADH → pmet_RE3346C in the cytosol. Aldehyde Dehydrogenase (NAD+) (arm), encoded by ALDH3A1 or ALDH9A1.
- 5.2411e-06 prot_P30838 [extracellular] + pmet_RE3346C [cytosol] → H2O [cytosol] + NAD+ [cytosol] + 3alpha,7alpha,12alpha-trihydroxy-5beta-cholestan-27-al [cytosol]. Aldehyde Dehydrogenase (NAD+) (No1), encoded by ALDH3A1.
- H2O + 3alpha,7alpha,12alpha-trihydroxy-5beta-cholestan-27-al → 5beta-cholestane-3alpha,7alpha,12alpha,27,27-pentaol in the cytosol. RE3252C (reversible), no gene assigned.
- 5beta-cholestane-3alpha,7alpha,12alpha,27,27-pentaol → H2O + 3alpha,7alpha,12alpha-trihydroxy-5beta-cholestan-27-al in the cytosol. RE3252, no gene assigned.
- H2O + NAD+ + 3alpha,7alpha,12alpha-trihydroxy-5beta-cholestan-27-al → pmet_RE3346C_REV in the cytosol. Aldehyde Dehydrogenase (NAD+) (reversible) (arm), encoded by ALDH3A1 or ALDH9A1.
- 6.132e-06 prot_P30838 [extracellular] + pmet_RE3346C_REV [cytosol] → 3alpha,7alpha,12alpha-trihydroxy-5beta-cholestanate [cytosol] + 2 H+ [cytosol] + NADH [cytosol]. Aldehyde Dehydrogenase (NAD+) (reversible) (No1), encoded by ALDH3A1.
- 7.9365e-05 prot_P49189 [extracellular] + pmet_RE3346C_REV [cytosol] → 3alpha,7alpha,12alpha-trihydroxy-5beta-cholestanate [cytosol] + 2 H+ [cytosol] + NADH [cytosol]. Aldehyde Dehydrogenase (NAD+) (reversible) (No2), encoded by ALDH9A1.
- 1.1574e-06 prot_P49189 [extracellular] + pmet_RE3346C [cytosol] → H2O [cytosol] + NAD+ [cytosol] + 3alpha,7alpha,12alpha-trihydroxy-5beta-cholestan-27-al [cytosol]. Aldehyde Dehydrogenase (NAD+) (No2), encoded by ALDH9A1.
- 3alpha,7alpha,12alpha-trihydroxy-5beta-cholestan-26-al [cytosol] + H+ [cytosol] + NADH [cytosol] + 0.0038052 prot_Q02318 [extracellular] → 5beta-cholestane-3alpha,7alpha,12alpha,27-tetraol [cytosol] + NAD+ [cytosol]. (No1), encoded by CYP27A1.
- 5beta-cholestane-3alpha,7alpha,12alpha,27-tetraol + H+ + NADPH + O2 → pmet_HMR_1804 in the cytosol. (arm), encoded by CYP2E1 or CYP27A1.
- 1.177e-05 prot_P05181 [extracellular] + pmet_HMR_1804 [cytosol] → 5beta-cholestane-3alpha,7alpha,12alpha,27,27-pentaol [cytosol] + H2O [cytosol] + NADP+ [cytosol]. (No1), encoded by CYP2E1.
- 0.0038052 prot_Q02318 [extracellular] + pmet_HMR_1804 [cytosol] → 5beta-cholestane-3alpha,7alpha,12alpha,27,27-pentaol [cytosol] + H2O [cytosol] + NADP+ [cytosol]. (No2), encoded by CYP27A1.
- 5beta-cholestane-3alpha,7alpha,12alpha,27-tetraol [cytosol] + NAD+ [cytosol] + 0.0038052 prot_Q02318 [extracellular] → 3alpha,7alpha,12alpha-trihydroxy-5beta-cholestan-26-al [cytosol] + H+ [cytosol] + NADH [cytosol]. (reversible) (No1), encoded by CYP27A1.
- H+ + NADPH + O2 + Chenodeoxycholate → 2 H2O + NADP+ + 7-Ketolithocholate in the cytosol. Formation of 7-Ketolithocholate, no gene assigned.
- H+ + NADPH + 7-Ketolithocholate → NADP+ + ursodeoxycholate in the cytosol. Formation of Ursodeoxycholate, no gene assigned.
- ATP + CoA + ursodeoxycholate → AMP + PPi + Ursodeoxycholyl Coenzyme A in the cytosol. Formation of Ursodeoxycholyl Coa, no gene assigned.
- taurine [cytosol] + Ursodeoxycholyl Coenzyme A [cytosol] + 8.4175e-07 prot_Q14032 [extracellular] → CoA [cytosol] + tauroursodeoxycholate [cytosol]. Formation of Tauroursodeoxycholate (No1), encoded by BAAT.
- ATP [cytosol] + H2O [cytosol] + tauroursodeoxycholate [cytosol] → ADP [cytosol] + H+ [cytosol] + Pi [cytosol] + tauroursodeoxycholate [extracellular]. Transport of Bile Acid, Tauroursodeoxycholate, Active Transport, encoded by ABCB11 or ABCC3 or ABCC11.
- PAPS [cytosol] + tauroursodeoxycholate [cytosol] + 0.010381 prot_Q06520 [extracellular] → H+ [cytosol] + PAP [cytosol] + Tauroursodeoxycholic acid 3-sulfate [cytosol]. Tauroursodeoxycholic acid sulfotransferase (No1), encoded by SULT2A1.
- H+ [cytosol] + PAP [cytosol] + sulfotaurolithocholate [cytosol] + 0.010381 prot_Q06520 [extracellular] → PAPS [cytosol] + taurolithocholate [cytosol]. (reversible) (No1), encoded by SULT2A1.
- chenodiol [cytosol] + PAPS [cytosol] + 0.010381 prot_Q06520 [extracellular] → H+ [cytosol] + PAP [cytosol] + sulfochenodeoxycholate [cytosol]. (No1), encoded by SULT2A1.
- H2O [cytosol] + sulfochenodeoxycholate [cytosol] + 4.2867e-05 prot_P08842 [extracellular] → chenodiol [cytosol] + H+ [cytosol] + sulfate [cytosol]. (No1), encoded by STS.
- ATP + chenodiol + CoA → pmet_HMR_1726_REV in the cytosol. (reversible) (arm), encoded by SLC27A5 or SLC27A2.
- 0.00017815 prot_Q9Y2P5 [extracellular] + pmet_HMR_1726_REV [cytosol] → AMP [cytosol] + chenodeoxycholoyl-CoA [cytosol] + PPi [cytosol]. (reversible) (No1), encoded by SLC27A5.
- chenodeoxycholoyl-CoA + H2O → pmet_HMR_1718 in the cytosol. (arm), encoded by ACOT7 or ACOT2 or BAAT or ACOT4 or ACOT1 or ACOT6.
- 8.4175e-07 prot_O00154 [extracellular] + pmet_HMR_1718 [cytosol] → chenodiol [cytosol] + CoA [cytosol] + H+ [cytosol]. (No1), encoded by ACOT7.
- 8.4175e-07 prot_P49753 [extracellular] + pmet_HMR_1718 [cytosol] → chenodiol [cytosol] + CoA [cytosol] + H+ [cytosol]. (No2), encoded by ACOT2.
- 8.4175e-07 prot_Q14032 [extracellular] + pmet_HMR_1718 [cytosol] → chenodiol [cytosol] + CoA [cytosol] + H+ [cytosol]. (No3), encoded by BAAT.
- 8.4175e-07 prot_Q8N9L9 [extracellular] + pmet_HMR_1718 [cytosol] → chenodiol [cytosol] + CoA [cytosol] + H+ [cytosol]. (No4), encoded by ACOT4.
- 8.4175e-07 prot_Q86TX2 [extracellular] + pmet_HMR_1718 [cytosol] → chenodiol [cytosol] + CoA [cytosol] + H+ [cytosol]. (No5), encoded by ACOT1.
- 1.5964e-07 prot_Q3I5F7 [extracellular] + pmet_HMR_1718 [cytosol] → chenodiol [cytosol] + CoA [cytosol] + H+ [cytosol]. (No6), encoded by ACOT6.
- chenodeoxycholoyl-CoA [cytosol] + glycine [cytosol] + 8.4175e-07 prot_Q14032 [extracellular] → CoA [cytosol] + glycochenodeoxycholate [cytosol]. (No1), encoded by BAAT.
- glycochenodeoxycholate [cytosol] + PAPS [cytosol] + 0.010381 prot_Q06520 [extracellular] → H+ [cytosol] + PAP [cytosol] + Glycochenodeoxycholic acid 3-sulfate [cytosol]. Glycochenodeoxycholic acid sulfotransferase (No1), encoded by SULT2A1.
- chenodeoxycholoyl-CoA [cytosol] + taurine [cytosol] + 8.4175e-07 prot_Q14032 [extracellular] → CoA [cytosol] + taurochenodeoxycholate [cytosol]. (No1), encoded by BAAT.
- NADPH [cytosol] + O2 [cytosol] + taurochenodeoxycholate [cytosol] + 2.1786e-05 prot_P08684 [extracellular] → H2O [cytosol] + NADP+ [cytosol] + Taurohyocholic acid; N-(3alpha,6alpha,7alpha-Trihydroxy-5beta-cholan-24-oyl)taurine [cytosol]. Taurochenodeoxycholic acid 6alpha-hydroxylase (No1), encoded by CYP3A4.
- PAPS [cytosol] + taurochenodeoxycholate [cytosol] + 0.010381 prot_Q06520 [extracellular] → H+ [cytosol] + PAP [cytosol] + Taurochenodeoxycholic acid 3-sulfate [cytosol]. Taurochenodeoxycholic acid sulfotransferase (No1), encoded by SULT2A1.
- AMP + chenodeoxycholoyl-CoA + PPi → pmet_HMR_1726 in the cytosol. (arm), encoded by SLC27A5 or SLC27A2.
- 0.00017815 prot_Q9Y2P5 [extracellular] + pmet_HMR_1726 [cytosol] → ATP [cytosol] + chenodiol [cytosol] + CoA [cytosol]. (No1), encoded by SLC27A5.
- 0.00023148 prot_O14975 [extracellular] + pmet_HMR_1726 [cytosol] → ATP [cytosol] + chenodiol [cytosol] + CoA [cytosol]. (No2), encoded by SLC27A2.
- 0.0095785 prot_O14975 [extracellular] + pmet_HMR_1726_REV [cytosol] → AMP [cytosol] + chenodeoxycholoyl-CoA [cytosol] + PPi [cytosol]. (reversible) (No2), encoded by SLC27A2.
- PAPS [cytosol] + taurolithocholate [cytosol] + 0.010381 prot_Q06520 [extracellular] → H+ [cytosol] + PAP [cytosol] + sulfotaurolithocholate [cytosol]. (No1), encoded by SULT2A1.
- glycolithocholate [cytosol] + PAPS [cytosol] + 0.010381 prot_Q06520 [extracellular] → H+ [cytosol] + PAP [cytosol] + sulfoglycolithocholate [cytosol]. (No1), encoded by SULT2A1.
- cholate [cytosol] + PAPS [cytosol] + 0.010381 prot_Q06520 [extracellular] → H+ [cytosol] + PAP [cytosol] + Cholic acid 3-sulfate [cytosol]. Cholic acid sulfotransferase (No1), encoded by SULT2A1.
- 3alpha,12alpha-dihydroxy-5beta-cholanate [cytosol] + PAPS [cytosol] + 0.010381 prot_Q06520 [extracellular] → H+ [cytosol] + PAP [cytosol] + Deoxycholic acid 3-sulfate [cytosol]. Deoxycholic acid sulfotransferase (No1), encoded by SULT2A1.
- glycocholate [cytosol] + PAPS [cytosol] + 0.010381 prot_Q06520 [extracellular] → H+ [cytosol] + PAP [cytosol] + Glycocholic acid 3-sulfate [cytosol]. Glycocholic acid sulfotransferase (No1), encoded by SULT2A1.
- glycodeoxycholate [cytosol] + PAPS [cytosol] + 0.010381 prot_Q06520 [extracellular] → H+ [cytosol] + PAP [cytosol] + Glycodeoxycholic acid 3-sulfate [cytosol]. Glycodeoxycholic acid sulfotransferase (No1), encoded by SULT2A1.
- glycoursodeoxycholate [cytosol] + PAPS [cytosol] + 0.010381 prot_Q06520 [extracellular] → H+ [cytosol] + PAP [cytosol] + Glycoursodeoxycholic acid 3-sulfate [cytosol]. Glycoursodeoxycholic acid sulfotransferase (No1), encoded by SULT2A1.
- lithocholate [cytosol] + PAPS [cytosol] + 0.010381 prot_Q06520 [extracellular] → H+ [cytosol] + PAP [cytosol] + Lithocholic acid 3-sulfate [cytosol]. Lithocholic acid sulfotransferase (No1), encoded by SULT2A1.
- PAPS [cytosol] + taurocholate [cytosol] + 0.010381 prot_Q06520 [extracellular] → H+ [cytosol] + PAP [cytosol] + Taurocholic acid 3-sulfate [cytosol]. Taurocholic acid sulfotransferase (No1), encoded by SULT2A1.
- PAPS [cytosol] + taurodeoxycholate [cytosol] + 0.010381 prot_Q06520 [extracellular] → H+ [cytosol] + PAP [cytosol] + Taurodeoxycholic acid 3-sulfate [cytosol]. Taurodeoxycholic acid sulfotransferase (No1), encoded by SULT2A1.
- PAPS [cytosol] + ursodeoxycholate [cytosol] + 0.010381 prot_Q06520 [extracellular] → H+ [cytosol] + PAP [cytosol] + Ursodeoxycholic acid 3-sulfate [cytosol]. Ursodeoxycholic acid sulfotransferase (No1), encoded by SULT2A1.
- AMP [cytosol] + H+ [cytosol] + PPi [cytosol] + taurolithocholate [cytosol] + 8.4175e-07 prot_Q14032 [extracellular] → ATP [cytosol] + lithocholate [cytosol] + taurine [cytosol]. (No1), encoded by BAAT.
- 2 H+ [cytosol] + lithocholate [cytosol] + NADPH [cytosol] + O2 [cytosol] + 2.1786e-05 prot_P08684 [extracellular] → H2O [cytosol] + hyodeoxycholate [cytosol] + NADP+ [cytosol]. (No1), encoded by CYP3A4.
- ATP + CoA + hyodeoxycholate → AMP + H+ + PPi + hyodeoxycholoyl-CoA in the cytosol. HMR_10121 (EC 6.2.1.7), no gene assigned.
- H2O + hyodeoxycholoyl-CoA → CoA + hyodeoxycholate in the cytosol. HMR_10122, no gene assigned.
- hyodeoxycholate + UDP-glucuronate → pmet_HDCA24GSc in the cytosol. UDP-Glucuronosyltransferase (UGT) cytosolic (hyodeoxycholic acid) (arm), encoded by UGT2A3 or UGT2A1 or UGT1A3.
- 1.9399e-07 prot_Q6UWM9 [extracellular] + pmet_HDCA24GSc [cytosol] → H+ [cytosol] + UDP [cytosol] + Hyodeoxycholic acid-24glucuronide, HDCA-24G [cytosol]. UDP-Glucuronosyltransferase (UGT) cytosolic (hyodeoxycholic acid) (No1), encoded by UGT2A3.
- 1.9399e-07 prot_Q9Y4X1 [extracellular] + pmet_HDCA24GSc [cytosol] → H+ [cytosol] + UDP [cytosol] + Hyodeoxycholic acid-24glucuronide, HDCA-24G [cytosol]. UDP-Glucuronosyltransferase (UGT) cytosolic (hyodeoxycholic acid) (No2), encoded by UGT2A1.
- 1.9399e-07 prot_P35503 [extracellular] + pmet_HDCA24GSc [cytosol] → H+ [cytosol] + UDP [cytosol] + Hyodeoxycholic acid-24glucuronide, HDCA-24G [cytosol]. UDP-Glucuronosyltransferase (UGT) cytosolic (hyodeoxycholic acid) (No3), encoded by UGT1A3.
- hyodeoxycholate + UDP-glucuronate → pmet_HDCA6GSc in the cytosol. UDP-Glucuronosyltransferase (UGT) cytosolic (hyodeoxycholic acid) (arm), encoded by UGT2A3 or UGT2B4 or UGT2B7 or UGT2A1.
- 1.9399e-07 prot_Q6UWM9 [extracellular] + pmet_HDCA6GSc [cytosol] → H+ [cytosol] + UDP [cytosol] + Hyodeoxycholic acid-6glucuronide, HDCA-6G [cytosol]. UDP-Glucuronosyltransferase (UGT) cytosolic (hyodeoxycholic acid) (No1), encoded by UGT2A3.
- 1.9399e-07 prot_P06133 [extracellular] + pmet_HDCA6GSc [cytosol] → H+ [cytosol] + UDP [cytosol] + Hyodeoxycholic acid-6glucuronide, HDCA-6G [cytosol]. UDP-Glucuronosyltransferase (UGT) cytosolic (hyodeoxycholic acid) (No2), encoded by UGT2B4.
- 1.9399e-07 prot_P16662 [extracellular] + pmet_HDCA6GSc [cytosol] → H+ [cytosol] + UDP [cytosol] + Hyodeoxycholic acid-6glucuronide, HDCA-6G [cytosol]. UDP-Glucuronosyltransferase (UGT) cytosolic (hyodeoxycholic acid) (No3), encoded by UGT2B7.
- 1.9399e-07 prot_Q9Y4X1 [extracellular] + pmet_HDCA6GSc [cytosol] → H+ [cytosol] + UDP [cytosol] + Hyodeoxycholic acid-6glucuronide, HDCA-6G [cytosol]. UDP-Glucuronosyltransferase (UGT) cytosolic (hyodeoxycholic acid) (No4), encoded by UGT2A1.
- taurine + hyodeoxycholoyl-CoA → CoA + H+ + tauro-hyodeoxycholic acid in the cytosol. HMR_10123, no gene assigned.
- glycine + hyodeoxycholoyl-CoA → CoA + H+ + glycohyodeoxycholic acid in the cytosol. HMR_10124, no gene assigned.
- H+ [cytosol] + lithocholate [cytosol] + NADPH [cytosol] + O2 [cytosol] + 0.00061492 prot_Q9UNU6 [extracellular] → 3alpha,12alpha-dihydroxy-5beta-cholanate [cytosol] + H2O [cytosol] + NADP+ [cytosol]. (No1), encoded by CYP8B1.
- 3alpha,12alpha-dihydroxy-5beta-cholanate + glycine + H+ → glycodeoxycholate + H2O in the cytosol. Glycodeoxycholate Amidohydrolase (EC 3.5.1.24), no gene assigned.
- glycodeoxycholate + H2O → 3alpha,12alpha-dihydroxy-5beta-cholanate + glycine + H+ in the cytosol. (reversible) (EC 3.5.1.24), no gene assigned.
- 3alpha,12alpha-dihydroxy-5beta-cholanate + ATP + CoA → pmet_HMR_1832 in the cytosol. (arm), encoded by SLC27A5 or SLC27A2.
- 0.00017815 prot_Q9Y2P5 [extracellular] + pmet_HMR_1832 [cytosol] → AMP [cytosol] + deoxycholoyl-CoA [cytosol] + PPi [cytosol]. (No1), encoded by SLC27A5.
- deoxycholoyl-CoA + glycine → CoA + glycodeoxycholate in the cytosol. HMR_10069, no gene assigned.
- AMP + deoxycholoyl-CoA + PPi → pmet_HMR_1832_REV in the cytosol. (reversible) (arm), encoded by SLC27A5 or SLC27A2.
- 0.00017815 prot_Q9Y2P5 [extracellular] + pmet_HMR_1832_REV [cytosol] → 3alpha,12alpha-dihydroxy-5beta-cholanate [cytosol] + ATP [cytosol] + CoA [cytosol]. (reversible) (No1), encoded by SLC27A5.
- 3alpha,12alpha-dihydroxy-5beta-cholanate [cytosol] + H+ [cytosol] + NADPH [cytosol] + O2 [cytosol] + 2.1786e-05 prot_P08684 [extracellular] → 2 H2O [cytosol] + NADP+ [cytosol] + 3-dehydro-Deoxycholate [cytosol]. 3-dehydro-deoxycholic acid formation (No1), encoded by CYP3A4.
- 3alpha,12alpha-dihydroxy-5beta-cholanate + UDP-glucuronate → pmet_DCA24GSc in the cytosol. UDP-Glucuronosyltransferase (UGT) cytosolic (deoxycholic acid) (arm), encoded by UGT2B7 or UGT2A1.
- 1.9399e-07 prot_P16662 [extracellular] + pmet_DCA24GSc [cytosol] → UDP [cytosol] + Deoxycholic acid-24glucuronide, CDA-24G [cytosol]. UDP-Glucuronosyltransferase (UGT) cytosolic (deoxycholic acid) (No1), encoded by UGT2B7.
- 1.9399e-07 prot_Q9Y4X1 [extracellular] + pmet_DCA24GSc [cytosol] → UDP [cytosol] + Deoxycholic acid-24glucuronide, CDA-24G [cytosol]. UDP-Glucuronosyltransferase (UGT) cytosolic (deoxycholic acid) (No2), encoded by UGT2A1.
- 3alpha,12alpha-dihydroxy-5beta-cholanate + UDP-glucuronate → pmet_DCA3GSc in the cytosol. UDP-Glucuronosyltransferase (UGT) cytosolic (deoxycholic acid) (arm), encoded by UGT2B7 or UGT2A1.
- 1.9399e-07 prot_P16662 [extracellular] + pmet_DCA3GSc [cytosol] → UDP [cytosol] + Deoxycholic acid-3glucuronide, CDA-3G [cytosol]. UDP-Glucuronosyltransferase (UGT) cytosolic (deoxycholic acid) (No1), encoded by UGT2B7.
- 1.9399e-07 prot_Q9Y4X1 [extracellular] + pmet_DCA3GSc [cytosol] → UDP [cytosol] + Deoxycholic acid-3glucuronide, CDA-3G [cytosol]. UDP-Glucuronosyltransferase (UGT) cytosolic (deoxycholic acid) (No2), encoded by UGT2A1.
- 0.00023148 prot_O14975 [extracellular] + pmet_HMR_1832_REV [cytosol] → 3alpha,12alpha-dihydroxy-5beta-cholanate [cytosol] + ATP [cytosol] + CoA [cytosol]. (reversible) (No2), encoded by SLC27A2.
- deoxycholoyl-CoA [cytosol] + taurine [cytosol] + 8.4175e-07 prot_Q14032 [extracellular] → CoA [cytosol] + H+ [cytosol] + taurodeoxycholate [cytosol]. (reversible) (No1), encoded by BAAT.
- CoA [cytosol] + H+ [cytosol] + taurodeoxycholate [cytosol] + 8.4175e-07 prot_Q14032 [extracellular] → deoxycholoyl-CoA [cytosol] + taurine [cytosol]. (No1), encoded by BAAT.
- H+ + NADH + taurine → H2O + hypotaurine + NAD+ in the cytosol. HMR_3911 (EC 1.8.1.3), no gene assigned.
- 2 hypotaurine + O2 → 2 taurine in the cytosol. HMR_8759, no gene assigned.
- taurine + alpha-muricholoyl-CoA → CoA + H+ + tauro-alpha-muricholic acid in the cytosol. HMR_10093, no gene assigned.
- taurine + beta-muricholoyl-CoA → CoA + H+ + tauro-beta-muricholic acid in the cytosol. HMR_10096, no gene assigned.
- taurine + omega-muricholoyl-CoA → CoA + H+ + tauro-omega-muricholic acid in the cytosol. HMR_10099, no gene assigned.
- taurine + hyocholoyl-CoA → CoA + H+ + taurohyocholic acid in the cytosol. HMR_10107, no gene assigned.
- taurine + dehydrocholoyl-CoA → CoA + H+ + taurodehydrocholic acid in the cytosol. HMR_10113, no gene assigned.
- taurine + ursodeoxycholoyl-CoA → CoA + tauroursodeoxycholate in the cytosol. HMR_10130, no gene assigned.
- choloyl-CoA [cytosol] + taurine [cytosol] + 8.4175e-07 prot_Q14032 [extracellular] → CoA [cytosol] + taurocholate [cytosol]. (No1), encoded by BAAT.
- ATP [cytosol] + lithocholate [cytosol] + taurine [cytosol] + 8.4175e-07 prot_Q14032 [extracellular] → AMP [cytosol] + H+ [cytosol] + PPi [cytosol] + taurolithocholate [cytosol]. (reversible) (No1), encoded by BAAT.
- H2O + hypotaurine + NAD+ → H+ + NADH + taurine in the cytosol. (reversible) (EC 1.8.1.3), no gene assigned.
- 0.0095785 prot_O14975 [extracellular] + pmet_HMR_1832 [cytosol] → AMP [cytosol] + deoxycholoyl-CoA [cytosol] + PPi [cytosol]. (No2), encoded by SLC27A2.
- glycine + hyocholoyl-CoA → CoA + H+ + glycohyocholic acid in the cytosol. HMR_10108, no gene assigned.
- glycine + dehydrocholoyl-CoA → CoA + H+ + glycodehydrocholic acid in the cytosol. HMR_10114, no gene assigned.
- glycine + ursodeoxycholoyl-CoA → CoA + glycoursodeoxycholate in the cytosol. HMR_10131, no gene assigned.
- ATP [cytosol] + glycoursodeoxycholate [cytosol] + H2O [cytosol] → ADP [cytosol] + glycoursodeoxycholate [extracellular] + H+ [cytosol] + Pi [cytosol]. Transport of Bile Acid, Glycoursodeoxycholate, Active Transport, encoded by ABCB11 or ABCC3 or ABCC11.
- choloyl-CoA [cytosol] + glycine [cytosol] + 8.4175e-07 prot_Q14032 [extracellular] → CoA [cytosol] + glycocholate [cytosol]. (No1), encoded by BAAT.
- glycine [cytosol] + Ursodeoxycholyl Coenzyme A [cytosol] + 8.4175e-07 prot_Q14032 [extracellular] → CoA [cytosol] + glycoursodeoxycholate [cytosol]. Formation of Glycoursodeoxycholate (No1), encoded by BAAT.
- ATP [cytosol] + glycine [cytosol] + lithocholate [cytosol] + 8.4175e-07 prot_Q14032 [extracellular] → AMP [cytosol] + glycolithocholate [cytosol] + H+ [cytosol] + PPi [cytosol]. (reversible) (No1), encoded by BAAT.
- AMP [cytosol] + glycolithocholate [cytosol] + H+ [cytosol] + PPi [cytosol] + 8.4175e-07 prot_Q14032 [extracellular] → ATP [cytosol] + glycine [cytosol] + lithocholate [cytosol]. (No1), encoded by BAAT.
- H+ [cytosol] + lithocholate [cytosol] + NADPH [cytosol] + O2 [cytosol] + 2.1786e-05 prot_P08684 [extracellular] → 2 H2O [cytosol] + NADP+ [cytosol] + 3-dehydro-Lithocholate [cytosol]. 3-dehydro-lithocholic acid formation (No1), encoded by CYP3A4.
- lithocholate + UDP-glucuronate → pmet_LCA24GSc in the cytosol. UDP-Glucuronosyltransferase (UGT) cytosolic (lithocholic acid) (arm), encoded by UGT2A3 or UGT2B7 or UGT2A1 or UGT1A3.
- 1.9399e-07 prot_Q6UWM9 [extracellular] + pmet_LCA24GSc [cytosol] → UDP [cytosol] + Lithocholic acid-24glucuronide, CDCA-24G [cytosol]. UDP-Glucuronosyltransferase (UGT) cytosolic (lithocholic acid) (No1), encoded by UGT2A3.
- 1.9399e-07 prot_P16662 [extracellular] + pmet_LCA24GSc [cytosol] → UDP [cytosol] + Lithocholic acid-24glucuronide, CDCA-24G [cytosol]. UDP-Glucuronosyltransferase (UGT) cytosolic (lithocholic acid) (No2), encoded by UGT2B7.
- 1.9399e-07 prot_Q9Y4X1 [extracellular] + pmet_LCA24GSc [cytosol] → UDP [cytosol] + Lithocholic acid-24glucuronide, CDCA-24G [cytosol]. UDP-Glucuronosyltransferase (UGT) cytosolic (lithocholic acid) (No3), encoded by UGT2A1.
- 1.9399e-07 prot_P35503 [extracellular] + pmet_LCA24GSc [cytosol] → UDP [cytosol] + Lithocholic acid-24glucuronide, CDCA-24G [cytosol]. UDP-Glucuronosyltransferase (UGT) cytosolic (lithocholic acid) (No4), encoded by UGT1A3.
- lithocholate + UDP-glucuronate → pmet_LCA3GSc in the cytosol. UDP-Glucuronosyltransferase (UGT) cytosolic (lithocholic acid) (arm), encoded by UGT2A3 or UGT2B7 or UGT2A1.
- 1.9399e-07 prot_Q6UWM9 [extracellular] + pmet_LCA3GSc [cytosol] → UDP [cytosol] + Lithocholic acid-3glucuronide, CDCA-3G [cytosol]. UDP-Glucuronosyltransferase (UGT) cytosolic (lithocholic acid) (No1), encoded by UGT2A3.
- 1.9399e-07 prot_P16662 [extracellular] + pmet_LCA3GSc [cytosol] → UDP [cytosol] + Lithocholic acid-3glucuronide, CDCA-3G [cytosol]. UDP-Glucuronosyltransferase (UGT) cytosolic (lithocholic acid) (No2), encoded by UGT2B7.
- 1.9399e-07 prot_Q9Y4X1 [extracellular] + pmet_LCA3GSc [cytosol] → UDP [cytosol] + Lithocholic acid-3glucuronide, CDCA-3G [cytosol]. UDP-Glucuronosyltransferase (UGT) cytosolic (lithocholic acid) (No3), encoded by UGT2A1.
- ATP + CoA + ursodeoxycholate → AMP + PPi + ursodeoxycholoyl-CoA in the cytosol. HMR_10128, no gene assigned.
- H2O + ursodeoxycholoyl-CoA → CoA + H+ + ursodeoxycholate in the cytosol. HMR_10129, no gene assigned.
- cholesterol [endoplasmic reticulum] + H+ [endoplasmic reticulum] + NADPH [endoplasmic reticulum] + O2 [endoplasmic reticulum] + 0.034722 prot_P22680 [extracellular] → 7alpha-hydroxycholesterol [endoplasmic reticulum] + H2O [endoplasmic reticulum] + NADP+ [endoplasmic reticulum]. (No1), encoded by CYP7A1.
- 7alpha-hydroxycholesterol [endoplasmic reticulum] + NAD+ [endoplasmic reticulum] + 0.0015753 prot_Q9H2F3 [extracellular] → 7alpha-hydroxycholest-4-en-3-one [endoplasmic reticulum] + H+ [endoplasmic reticulum] + NADH [endoplasmic reticulum]. (No1), encoded by HSD3B7.
- 7alpha-hydroxycholest-4-en-3-one [endoplasmic reticulum] + H+ [endoplasmic reticulum] + NADPH [endoplasmic reticulum] + O2 [endoplasmic reticulum] + 0.00061492 prot_Q9UNU6 [extracellular] → 7alpha,12alpha-dihydroxycholest-4-en-3-one [endoplasmic reticulum] + H2O [endoplasmic reticulum] + NADP+ [endoplasmic reticulum]. (No1), encoded by CYP8B1.
- 7alpha-hydroxycholest-4-en-3-one [endoplasmic reticulum] + H+ [endoplasmic reticulum] + NADH [endoplasmic reticulum] + O2 [endoplasmic reticulum] + 0.00061492 prot_Q9UNU6 [extracellular] → 7alpha,12alpha-dihydroxycholest-4-en-3-one [endoplasmic reticulum] + H2O [endoplasmic reticulum] + NAD+ [endoplasmic reticulum]. (No1), encoded by CYP8B1.
- 7alpha-hydroxycholest-4-en-3-one [endoplasmic reticulum] + H+ [endoplasmic reticulum] + NADPH [endoplasmic reticulum] + 0.0015753 prot_Q9H2F3 [extracellular] → 25-hydroxycholesterol [endoplasmic reticulum] + NADP+ [endoplasmic reticulum]. Cholest-5-Ene-3Beta, 7Alpha-Diol:NAD+ 3-Oxidoreductase Bile Acid Biosynthesis (reversible) (No1), encoded by HSD3B7.
- 25-hydroxycholesterol [endoplasmic reticulum] + H+ [endoplasmic reticulum] + NADPH [endoplasmic reticulum] + O2 [endoplasmic reticulum] + 0.0084175 prot_O75881 [extracellular] → cholest-5-ene-3beta,7alpha,25-triol [endoplasmic reticulum] + H2O [endoplasmic reticulum] + NADP+ [endoplasmic reticulum]. (No1), encoded by CYP7B1.
- cholest-5-ene-3beta,7alpha,25-triol [endoplasmic reticulum] + NAD+ [endoplasmic reticulum] + 0.0015753 prot_Q9H2F3 [extracellular] → 7alpha,25-dihydroxy-4-cholesten-3-one [endoplasmic reticulum] + H+ [endoplasmic reticulum] + NADH [endoplasmic reticulum]. (reversible) (No1), encoded by HSD3B7.
- 7alpha,25-dihydroxy-4-cholesten-3-one [endoplasmic reticulum] + H+ [endoplasmic reticulum] + NADH [endoplasmic reticulum] + 0.0015753 prot_Q9H2F3 [extracellular] → cholest-5-ene-3beta,7alpha,25-triol [endoplasmic reticulum] + NAD+ [endoplasmic reticulum]. (No1), encoded by HSD3B7.
- 25-hydroxycholesterol [endoplasmic reticulum] + NADP+ [endoplasmic reticulum] + 0.0015753 prot_Q9H2F3 [extracellular] → 7alpha-hydroxycholest-4-en-3-one [endoplasmic reticulum] + H+ [endoplasmic reticulum] + NADPH [endoplasmic reticulum]. Cholest-5-Ene-3Beta, 7Alpha-Diol:NAD+ 3-Oxidoreductase Bile Acid Biosynthesis (No1), encoded by HSD3B7.
- 7alpha-hydroxycholesterol [endoplasmic reticulum] + NADP+ [endoplasmic reticulum] + 0.0015753 prot_Q9H2F3 [extracellular] → 7alpha-hydroxycholest-4-en-3-one [endoplasmic reticulum] + H+ [endoplasmic reticulum] + NADPH [endoplasmic reticulum]. (No1), encoded by HSD3B7.
- 7alpha,12alpha-dihydroxycholest-4-en-3-one [cytosol] + H+ [cytosol] + NADPH [cytosol] + 0.0014245 prot_P51857 [extracellular] → 7alpha,12alpha-dihydroxy-5beta-cholestan-3-one [cytosol] + NADP+ [cytosol]. (No1), encoded by AKR1D1.
- 7alpha,12alpha-dihydroxy-5beta-cholestan-3-one [cytosol] + H+ [cytosol] + NADH [cytosol] + 0.00066138 prot_P17516 [extracellular] → 5beta-cholestan-3alpha,7alpha,12alpha-triol [cytosol] + NAD+ [cytosol]. (No1), encoded by AKR1C4.
- 5beta-cholestan-3alpha,7alpha,12alpha-triol + H+ + NADPH + O2 → H2O + NADP+ + 5beta-cholestane-3alpha,7alpha,12alpha,25-tetrol in the cytosol. Quinine 3-Monooxygenase (EC 1.14.13.67), no gene assigned.
- H+ + NADPH + O2 + 5beta-cholestane-3alpha,7alpha,12alpha,25-tetrol → H2O + NADP+ + 5beta-cholestane-3alpha,7alpha,12alpha,23,25-pentol in the cytosol. Quinine 3-Monooxygenase (EC 1.14.13.67), no gene assigned.
- H+ + NADPH + O2 + 5beta-cholestane-3alpha,7alpha,12alpha,25-tetrol → H2O + NADP+ + 5beta-cholestane-3alpha,7alpha,12alpha,24r,25-pentol in the cytosol. Quinine 3-Monooxygenase (EC 1.14.13.67), no gene assigned.
- H+ + NADPH + O2 + 5beta-cholestane-3alpha,7alpha,12alpha,25-tetrol → H2O + NADP+ + 5beta-cholestane-3alpha,7alpha,12alpha,25,27-pentol in the cytosol. Quinine 3-Monooxygenase (EC 1.14.13.67), no gene assigned.
- 5beta-cholestan-3alpha,7alpha,12alpha-triol [cytosol] + H+ [cytosol] + NADPH [cytosol] + O2 [cytosol] + 0.0038052 prot_Q02318 [extracellular] → 5beta-cholestane-3alpha,7alpha,12alpha,26-tetrol [cytosol] + H2O [cytosol] + NADP+ [cytosol]. (No1), encoded by CYP27A1.
- 5beta-cholestane-3alpha,7alpha,12alpha,26-tetrol + H+ + NADPH + O2 → 5beta-cholestane-3alpha,7alpha,12alpha,27,27-pentaol + H2O + NADP+ in the cytosol. RE3251, no gene assigned.
- 5beta-cholestane-3alpha,7alpha,12alpha,26-tetrol [cytosol] + NAD+ [cytosol] + 0.0038052 prot_Q02318 [extracellular] → 3alpha,7alpha,12alpha-trihydroxy-5beta-cholestan-26-al [cytosol] + H+ [cytosol] + NADH [cytosol]. (No1), encoded by CYP27A1.
- 7alpha,12alpha-dihydroxy-5beta-cholestan-3-one + H+ + NADPH → pmet_HMR_1599 in the cytosol. (arm), encoded by AKR1C2 or AKR1C1 or AKR1C3 or AKR1C4.
- 0.0036075 prot_P52895 [extracellular] + pmet_HMR_1599 [cytosol] → 5beta-cholestan-3alpha,7alpha,12alpha-triol [cytosol] + NADP+ [cytosol]. (No1), encoded by AKR1C2.
- 0.00019425 prot_Q04828 [extracellular] + pmet_HMR_1599 [cytosol] → 5beta-cholestan-3alpha,7alpha,12alpha-triol [cytosol] + NADP+ [cytosol]. (No2), encoded by AKR1C1.
- 0.0036075 prot_P42330 [extracellular] + pmet_HMR_1599 [cytosol] → 5beta-cholestan-3alpha,7alpha,12alpha-triol [cytosol] + NADP+ [cytosol]. (No3), encoded by AKR1C3.
- 0.0036075 prot_P17516 [extracellular] + pmet_HMR_1599 [cytosol] → 5beta-cholestan-3alpha,7alpha,12alpha-triol [cytosol] + NADP+ [cytosol]. (No4), encoded by AKR1C4.
- 3alpha,7alpha,12alpha-trihydroxy-5beta-cholestanate + ATP + CoA → pmet_HMR_1625 in the peroxisome. (arm), encoded by SLC27A5 or SLC27A2.
- 0.00017815 prot_Q9Y2P5 [extracellular] + pmet_HMR_1625 [peroxisome] → 25(R)THCA-CoA [peroxisome] + AMP [peroxisome] + PPi [peroxisome]. (No1), encoded by SLC27A5.
- 25(R)THCA-CoA [peroxisome] + 4.5612e-06 prot_Q9UHK6 [extracellular] → 25(S)THCA-CoA [peroxisome]. (No1), encoded by AMACR.
- 25(S)THCA-CoA + FADH2 + O2 → pmet_HMR_1638 in the peroxisome. (arm), encoded by ACOX3 or ACOX1.
- 12.8601 prot_O15254 [extracellular] + pmet_HMR_1638 [peroxisome] → 3alpha,7alpha,12alpha-trihydroxy-5beta-cholest-24-enoyl-CoA [peroxisome] + FAD [peroxisome] + 2 H2O [peroxisome]. (No1), encoded by ACOX3.
- 3alpha,7alpha,12alpha-trihydroxy-5beta-cholest-24-enoyl-CoA [peroxisome] + H2O [peroxisome] + 3.858e-09 prot_Q08426 [extracellular] + 3.858e-09 prot_P09110 [extracellular] + 3.858e-09 prot_P51659 [extracellular] → (24R,25R)3alpha,7alpha,12alpha,24-tetrahydroxy-5beta-cholestanoyl-CoA [peroxisome]. (No1), encoded by ACAA1 and EHHADH and HSD17B4.
- (24R,25R)3alpha,7alpha,12alpha,24-tetrahydroxy-5beta-cholestanoyl-CoA [peroxisome] + NAD+ [peroxisome] + 1.5288e-07 prot_Q08426 [extracellular] + 1.5288e-07 prot_P09110 [extracellular] + 1.5288e-07 prot_P51659 [extracellular] → 3alpha,7alpha,12alpha-trihydroxy-5beta-24-oxocholestanoyl-CoA [peroxisome] + H+ [peroxisome] + NADH [peroxisome]. (No1), encoded by ACAA1 and EHHADH and HSD17B4.

Subsystem: Bile acid biosynthesis